One subsystem of Path2Models BMID000000142755, a genome-scale metabolic model of Mannheimia haemolytica USDA-ARS-USMARC-183: 1 reaction and 1 gene.
The model assigns no subsystems; reactions are grouped by the KEGG pathway of their KEGG reaction, so a group may be only a fragment of its pathway. Arrows are two-way because the pipeline did not curate directions.

1. dTDPglucose 4,6-hydro-lyase, EC 4.2.1.46
   H2O + dTDP-4-dehydro-6-deoxy-alpha-D-glucose <=> dTDP-alpha-D-glucose  (intracellular)
   Genes: D650_23780

Subsystem: Polyketide sugar unit biosynthesis